Biosynthesis of secondary metabolites - Capnocytophaga sp. oral taxon 323 (part 1 of 2)
KEGG pathway col01110
Organism: Capnocytophaga sp. oral taxon 323 (Prokaryotes > Bacteria > Bacteroidota > Capnocytophaga)
Genes are placed on KEGG's reference pathway by orthology. The organism may not use every step.
Class: Pathway map

[Heme biosynthesis, plants and bacteria, glutamate => heme (module M00121, complete in this genome)]
1. L-Glutamate <=> L-Glutamyl-tRNA(Glu). tRNA(Glu) + L-Glutamate + ATP <=> L-Glutamyl-tRNA(Glu) + Diphosphate + AMP (R05578, EC 6.1.1.17). Catalysed by glutamyl-tRNA synthetase: AM608_02665.
2. L-Glutamyl-tRNA(Glu) <=> (S)-4-Amino-5-oxopentanoate. L-Glutamyl-tRNA(Glu) + NADPH + H+ <=> (S)-4-Amino-5-oxopentanoate + tRNA(Glu) + NADP+ (R04109, EC 1.2.1.70). Catalysed by glutamyl-tRNA reductase: AM608_10920.
3. (S)-4-Amino-5-oxopentanoate <=> 5-Aminolevulinate. 5-Aminolevulinate <=> (S)-4-Amino-5-oxopentanoate (R02272, EC 5.4.3.8). Catalysed by glutamate-1-semialdehyde 2,1-aminomutase: AM608_07930.
4. 5-Aminolevulinate <=> Porphobilinogen. 2 5-Aminolevulinate <=> Porphobilinogen + 2 H2O (R00036, EC 4.2.1.24). Catalysed by porphobilinogen synthase: AM608_09980.
5. Porphobilinogen <=> Hydroxymethylbilane. 4 Porphobilinogen + H2O <=> Hydroxymethylbilane + 4 Ammonia (R00084, EC 2.5.1.61). Catalysed by hydroxymethylbilane synthase: AM608_10930.
6. Hydroxymethylbilane <=> Uroporphyrinogen III. Hydroxymethylbilane <=> Uroporphyrinogen III + H2O (R03165, EC 4.2.1.75). Catalysed by uroporphyrinogen-III synthase: AM608_06605, AM608_11020.
7. Uroporphyrinogen III <=> Coproporphyrinogen III. Uroporphyrinogen III <=> Coproporphyrinogen III + 4 CO2 (R03197, EC 4.1.1.37). Catalysed by uroporphyrinogen decarboxylase: hemE (AM608_04085).
8. Coproporphyrinogen III <=> Protoporphyrinogen IX. Coproporphyrinogen III + 2 S-Adenosyl-L-methionine <=> Protoporphyrinogen IX + 2 CO2 + 2 L-Methionine + 2 5'-Deoxyadenosine (R06895, EC 1.3.98.3). Catalysed by oxygen-independent coproporphyrinogen III oxidase: AM608_02300.
9. Protoporphyrinogen IX => Protoporphyrin. Protoporphyrinogen IX + 3 Acceptor <=> Protoporphyrin + 3 Reduced acceptor (R12605, EC 1.3.99.-). Catalysed by protoporphyrinogen IX oxidase: AM608_10305.
10. Protoporphyrin <=> Heme. Protoporphyrin + Fe2+ <=> Heme + 2 H+ (R00310, EC 4.98.1.1). Catalysed by protoporphyrin/coproporphyrin ferrochelatase: AM608_10310.

[dTDP-L-Rha biosynthesis, Glc-1P => dTDP-L-Rha (module M00793, complete in this genome)]
1. D-Glucose 1-phosphate <=> dTDP-glucose. dTTP + D-Glucose 1-phosphate <=> Diphosphate + dTDP-glucose (R02328, EC 2.7.7.24). Catalysed by glucose-1-phosphate thymidylyltransferase: AM608_03180.
2. dTDP-glucose <=> dTDP-4-oxo-6-deoxy-D-glucose. dTDP-glucose <=> dTDP-4-oxo-6-deoxy-D-glucose + H2O (R06513, EC 4.2.1.46). Catalysed by dTDP-glucose 4,6-dehydratase: AM608_04640.
3. dTDP-4-oxo-6-deoxy-D-glucose <=> dTDP-4-dehydro-beta-L-rhamnose (R06514, EC 5.1.3.13). Catalysed by dTDP-4-dehydrorhamnose 3,5-epimerase: AM608_09795.
4. dTDP-4-dehydro-beta-L-rhamnose <=> dTDP-L-rhamnose. dTDP-L-rhamnose + NADP+ <=> dTDP-4-dehydro-beta-L-rhamnose + NADPH + H+ (R02777, EC 1.1.1.133). Catalysed by dTDP-4-dehydrorhamnose reductase: AM608_08965.

[C10-C20 isoprenoid biosynthesis, bacteria (module M00364, complete in this genome)]
1. Dimethylallyl diphosphate + Isopentenyl diphosphate <=> Geranyl diphosphate. Dimethylallyl diphosphate + Isopentenyl diphosphate <=> Diphosphate + Geranyl diphosphate (R01658, EC 2.5.1.1). Catalysed by geranylgeranyl diphosphate synthase, type II: AM608_01710.
2. Geranyl diphosphate + Isopentenyl diphosphate <=> trans,trans-Farnesyl diphosphate. Geranyl diphosphate + Isopentenyl diphosphate <=> Diphosphate + trans,trans-Farnesyl diphosphate (R02003, EC 2.5.1.10). Catalysed by geranylgeranyl diphosphate synthase, type II: AM608_01710.
3. trans,trans-Farnesyl diphosphate + Isopentenyl diphosphate <=> Geranylgeranyl diphosphate. trans,trans-Farnesyl diphosphate + Isopentenyl diphosphate <=> Diphosphate + Geranylgeranyl diphosphate (R02061, EC 2.5.1.29). Catalysed by geranylgeranyl diphosphate synthase, type II: AM608_01710.

[Cysteine biosynthesis, serine => cysteine (module M00021, complete in this genome)]
1. L-Serine <=> O-Acetyl-L-serine. L-Serine + Acetyl-CoA <=> O-Acetyl-L-serine + CoA (R00586, EC 2.3.1.30). Catalysed by serine O-acetyltransferase: AM608_01595.
2. O-Acetyl-L-serine + Hydrogen sulfide <=> L-Cysteine. O-Acetyl-L-serine + Hydrogen sulfide <=> L-Cysteine + Acetate (R00897, EC 2.5.1.47). Catalysed by cysteine synthase: AM608_01600.

[Riboflavin biosynthesis, plants and bacteria, GTP => riboflavin/FMN/FAD (module M00125, partly present)]
1. GTP <=> 2,5-Diamino-6-(5-phospho-D-ribosylamino)pyrimidin-4(3H)-one. GTP + 4 H2O <=> Formate + 2,5-Diamino-6-(5-phospho-D-ribosylamino)pyrimidin-4(3H)-one + 2 Orthophosphate (R00425, EC 3.5.4.25). Catalysed by 3,4-dihydroxy 2-butanone 4-phosphate synthase / GTP cyclohydrolase II: AM608_01725.
2. 2,5-Diamino-6-(5-phospho-D-ribosylamino)pyrimidin-4(3H)-one <=> 5-Amino-6-(5'-phosphoribosylamino)uracil. 2,5-Diamino-6-(5-phospho-D-ribosylamino)pyrimidin-4(3H)-one + H2O <=> 5-Amino-6-(5'-phosphoribosylamino)uracil + Ammonia (R03459, EC 3.5.4.26). Catalysed by diaminohydroxyphosphoribosylaminopyrimidine deaminase / 5-amino-6-(5-phosphoribosylamino)uracil reductase: AM608_06110.
3. 5-Amino-6-(5'-phosphoribosylamino)uracil <=> 5-Amino-6-(5'-phospho-D-ribitylamino)uracil. 5-Amino-6-(5'-phospho-D-ribitylamino)uracil + NADP+ <=> 5-Amino-6-(5'-phosphoribosylamino)uracil + NADPH + H+ (R03458, EC 1.1.1.193). Catalysed by diaminohydroxyphosphoribosylaminopyrimidine deaminase / 5-amino-6-(5-phosphoribosylamino)uracil reductase: AM608_06110.
4. 5-Amino-6-(5'-phospho-D-ribitylamino)uracil <=> 5-Amino-6-(1-D-ribitylamino)uracil. Reaction R07280. No gene is listed for this step.
5. New starting compound: D-Ribulose 5-phosphate <=> L-3,4-Dihydroxybutan-2-one 4-phosphate. D-Ribulose 5-phosphate <=> L-3,4-Dihydroxybutan-2-one 4-phosphate + Formate (R07281, EC 4.1.99.12). Catalysed by 3,4-dihydroxy 2-butanone 4-phosphate synthase / GTP cyclohydrolase II: AM608_01725.
6. 5-Amino-6-(1-D-ribitylamino)uracil + L-3,4-Dihydroxybutan-2-one 4-phosphate <=> 6,7-Dimethyl-8-(D-ribityl)lumazine. 5-Amino-6-(1-D-ribitylamino)uracil + L-3,4-Dihydroxybutan-2-one 4-phosphate <=> 6,7-Dimethyl-8-(D-ribityl)lumazine + 2 H2O + Orthophosphate (R04457, EC 2.5.1.78). Catalysed by 6,7-dimethyl-8-ribityllumazine synthase: AM608_05190.
7. 6,7-Dimethyl-8-(D-ribityl)lumazine <=> Riboflavin. 2 6,7-Dimethyl-8-(D-ribityl)lumazine <=> Riboflavin + 5-Amino-6-(1-D-ribitylamino)uracil (R00066, EC 2.5.1.9). Catalysed by riboflavin synthase: AM608_05505.
8. Riboflavin <=> FMN. ATP + Riboflavin <=> ADP + FMN (R00549, EC 2.7.1.26). Catalysed by riboflavin kinase / FMN adenylyltransferase: AM608_10505.
9. FMN <=> FAD. ATP + FMN <=> Diphosphate + FAD (R00161, EC 2.7.7.2). Catalysed by riboflavin kinase / FMN adenylyltransferase: AM608_10505.

[Menaquinone biosynthesis, chorismate (+ polyprenyl-PP) => menaquinol (module M00116, partly present)]
1. Chorismate <=> Isochorismate (R01717, EC 5.4.4.2). Catalysed by isochorismate synthase: AM608_01350.
2. Isochorismate <=> 2-Succinyl-5-enolpyruvyl-6-hydroxy-3-cyclohexene-1-carboxylate. Isochorismate + 2-Oxoglutarate <=> 2-Succinyl-5-enolpyruvyl-6-hydroxy-3-cyclohexene-1-carboxylate + CO2 (R08165, EC 2.2.1.9). Catalysed by 2-succinyl-5-enolpyruvyl-6-hydroxy-3-cyclohexene-1-carboxylate synthase: AM608_02720.
3. 2-Succinyl-5-enolpyruvyl-6-hydroxy-3-cyclohexene-1-carboxylate <=> (1R,6R)-6-Hydroxy-2-succinylcyclohexa-2,4-diene-1-carboxylate. Reaction R08166. No gene is listed for this step.
4. (1R,6R)-6-Hydroxy-2-succinylcyclohexa-2,4-diene-1-carboxylate <=> 2-Succinylbenzoate. 2-Succinylbenzoate + H2O <=> (1R,6R)-6-Hydroxy-2-succinylcyclohexa-2,4-diene-1-carboxylate (R04031, EC 4.2.1.113). Catalysed by o-succinylbenzoate synthase: AM608_00415.
5. 2-Succinylbenzoate <=> 2-Succinylbenzoyl-CoA. ATP + 2-Succinylbenzoate + CoA <=> AMP + Diphosphate + 2-Succinylbenzoyl-CoA (R04030, EC 6.2.1.26). Catalysed by o-succinylbenzoate---CoA ligase: AM608_00540.
6. 2-Succinylbenzoyl-CoA <=> 1,4-Dihydroxy-2-naphthoyl-CoA. 2-Succinylbenzoyl-CoA <=> 1,4-Dihydroxy-2-naphthoyl-CoA + H2O (R07263, EC 4.1.3.36). Catalysed by naphthoate synthase: AM608_06170.
7. 1,4-Dihydroxy-2-naphthoyl-CoA <=> 1,4-Dihydroxy-2-naphthoate. 1,4-Dihydroxy-2-naphthoyl-CoA + H2O <=> 1,4-Dihydroxy-2-naphthoate + CoA (R07262, EC 3.1.2.28). Catalysed by 1,4-dihydroxy-2-naphthoyl-CoA hydrolase: AM608_02535.
8. 1,4-Dihydroxy-2-naphthoate + all-trans-Polyprenyl diphosphate <=> Demethylmenaquinol. all-trans-Polyprenyl diphosphate + 1,4-Dihydroxy-2-naphthoate <=> Demethylmenaquinol + Diphosphate + CO2 (R10757, EC 2.5.1.74). Catalysed by 1,4-dihydroxy-2-naphthoate polyprenyltransferase: AM608_06225.
9. Demethylmenaquinol <=> Menaquinol. Demethylmenaquinol + S-Adenosyl-L-methionine <=> Menaquinol + S-Adenosyl-L-homocysteine (R09736, EC 2.1.1.163). Catalysed by demethylmenaquinone methyltransferase / 2-methoxy-6-polyprenyl-1,4-benzoquinol methylase: AM608_01210.

[Lysine biosynthesis, DAP aminotransferase pathway, aspartate => lysine (module M00527, partly present)]
1. L-Aspartate <=> 4-Phospho-L-aspartate. ATP + L-Aspartate <=> ADP + 4-Phospho-L-aspartate (R00480, EC 2.7.2.4). Catalysed by aspartate kinase: AM608_04980; bifunctional aspartokinase / homoserine dehydrogenase 1: AM608_05580.
2. 4-Phospho-L-aspartate <=> L-Aspartate 4-semialdehyde. L-Aspartate 4-semialdehyde + Orthophosphate + NADP+ <=> 4-Phospho-L-aspartate + NADPH + H+ (R02291, EC 1.2.1.11). Catalysed by aspartate-semialdehyde dehydrogenase: AM608_01800.
3. L-Aspartate 4-semialdehyde <=> (2S,4S)-4-Hydroxy-2,3,4,5-tetrahydrodipicolinate. L-Aspartate 4-semialdehyde + Pyruvate <=> (2S,4S)-4-Hydroxy-2,3,4,5-tetrahydrodipicolinate + H2O (R10147, EC 4.3.3.7). Catalysed by 4-hydroxy-tetrahydrodipicolinate synthase: AM608_01430.
4. (2S,4S)-4-Hydroxy-2,3,4,5-tetrahydrodipicolinate <=> 2,3,4,5-Tetrahydrodipicolinate. 2,3,4,5-Tetrahydrodipicolinate + NAD+ + H2O <=> (2S,4S)-4-Hydroxy-2,3,4,5-tetrahydrodipicolinate + NADH + H+ (R04198, EC 1.17.1.8). Catalysed by 4-hydroxy-tetrahydrodipicolinate reductase: AM608_01550. Alternatively: 2,3,4,5-Tetrahydrodipicolinate + NADP+ + H2O <=> (2S,4S)-4-Hydroxy-2,3,4,5-tetrahydrodipicolinate + NADPH + H+ (R04199, EC 1.17.1.8). Catalysed by 4-hydroxy-tetrahydrodipicolinate reductase: AM608_01550.
5. 2,3,4,5-Tetrahydrodipicolinate <=> LL-2,6-Diaminoheptanedioate. Reaction R07613. No gene is listed for this step.
6. LL-2,6-Diaminoheptanedioate <=> meso-2,6-Diaminoheptanedioate (R02735, EC 5.1.1.7). Catalysed by diaminopimelate epimerase: AM608_00470.
7. meso-2,6-Diaminoheptanedioate <=> L-Lysine. meso-2,6-Diaminoheptanedioate <=> L-Lysine + CO2 (R00451, EC 4.1.1.20). Catalysed by diaminopimelate decarboxylase: AM608_03210.

[Shikimate pathway, phosphoenolpyruvate + erythrose-4P => chorismate (module M00022, partly present)]
1. Phosphoenolpyruvate + D-Erythrose 4-phosphate <=> 2-Dehydro-3-deoxy-D-arabino-heptonate 7-phosphate. Reaction R01826. No gene is listed for this step.
2. 2-Dehydro-3-deoxy-D-arabino-heptonate 7-phosphate <=> 3-Dehydroquinate. 2-Dehydro-3-deoxy-D-arabino-heptonate 7-phosphate <=> 3-Dehydroquinate + Orthophosphate (R03083, EC 4.2.3.4). Catalysed by 3-dehydroquinate synthase: AM608_00320.
3. 3-Dehydroquinate <=> 3-Dehydroshikimate. 3-Dehydroquinate <=> 3-Dehydroshikimate + H2O (R03084, EC 4.2.1.10). Catalysed by 3-dehydroquinate dehydratase II: AM608_03925.
4. 3-Dehydroshikimate <=> Shikimate. Reaction R02413. No gene is listed for this step.
5. Shikimate <=> Shikimate 3-phosphate. ATP + Shikimate <=> ADP + Shikimate 3-phosphate (R02412, EC 2.7.1.71). Catalysed by shikimate kinase: AM608_00045.
6. Shikimate 3-phosphate <=> 5-O-(1-Carboxyvinyl)-3-phosphoshikimate. Phosphoenolpyruvate + Shikimate 3-phosphate <=> Orthophosphate + 5-O-(1-Carboxyvinyl)-3-phosphoshikimate (R03460, EC 2.5.1.19). Catalysed by 3-phosphoshikimate 1-carboxyvinyltransferase: AM608_11035.
7. 5-O-(1-Carboxyvinyl)-3-phosphoshikimate <=> Chorismate. 5-O-(1-Carboxyvinyl)-3-phosphoshikimate <=> Chorismate + Orthophosphate (R01714, EC 4.2.3.5). Catalysed by chorismate synthase: AM608_03265.

[Pantothenate biosynthesis, valine/L-aspartate => pantothenate (module M00119, partly present)]
1. L-Valine <=> 3-Methyl-2-oxobutanoic acid. L-Valine + 2-Oxoglutarate <=> 3-Methyl-2-oxobutanoic acid + L-Glutamate (R01214, EC 2.6.1.42). Catalysed by branched-chain amino acid aminotransferase: AM608_00405, AM608_06475.
2. 3-Methyl-2-oxobutanoic acid <=> 2-Dehydropantoate. 5,10-Methylenetetrahydrofolate + 3-Methyl-2-oxobutanoic acid + H2O <=> Tetrahydrofolate + 2-Dehydropantoate (R01226, EC 2.1.2.11). Catalysed by 3-methyl-2-oxobutanoate hydroxymethyltransferase: AM608_00035.
3. 2-Dehydropantoate <=> (R)-Pantoate. Reaction R02472. No gene is listed for this step.
4. New starting compound: L-Aspartate <=> beta-Alanine. L-Aspartate <=> beta-Alanine + CO2 (R00489, EC 4.1.1.11). Catalysed by aspartate 1-decarboxylase: AM608_04110.
5. (R)-Pantoate + beta-Alanine <=> Pantothenate. ATP + (R)-Pantoate + beta-Alanine <=> AMP + Diphosphate + Pantothenate (R02473, EC 6.3.2.1). Catalysed by pantoate--beta-alanine ligase: AM608_11170.

[Threonine biosynthesis, aspartate => homoserine => threonine (module M00018, partly present)]
1. L-Aspartate <=> 4-Phospho-L-aspartate. Reaction R00480 (AM608_04980, AM608_05580), as in step 1 of module M00527.
2. 4-Phospho-L-aspartate <=> L-Aspartate 4-semialdehyde. Reaction R02291 (AM608_01800), as in step 2 of module M00527.
3. L-Aspartate 4-semialdehyde <=> L-Homoserine. L-Homoserine + NAD+ <=> L-Aspartate 4-semialdehyde + NADH + H+ (R01773, EC 1.1.1.3). Catalysed by bifunctional aspartokinase / homoserine dehydrogenase 1: AM608_05580. Alternatively: L-Homoserine + NADP+ <=> L-Aspartate 4-semialdehyde + NADPH + H+ (R01775, EC 1.1.1.3). Catalysed by bifunctional aspartokinase / homoserine dehydrogenase 1: AM608_05580.
4. L-Homoserine <=> O-Phospho-L-homoserine. Reaction R01771. No gene is listed for this step.
5. O-Phospho-L-homoserine <=> L-Threonine. Reaction R01466. No gene is listed for this step.

[Phenylalanine biosynthesis, chorismate => phenylpyruvate => phenylalanine (module M00024, partly present)]
1. Chorismate <=> Prephenate (R01715, EC 5.4.99.5). Catalysed by chorismate mutase: AM608_04700.
2. Prephenate <=> Phenylpyruvate. Prephenate <=> Phenylpyruvate + H2O + CO2 (R01373, EC 4.2.1.51). Catalysed by prephenate dehydratase: AM608_08395.
3. Phenylpyruvate <=> L-Phenylalanine. L-Phenylalanine + 2-Oxoglutarate <=> Phenylpyruvate + L-Glutamate (R00694, EC 2.6.1.1). Catalysed by aspartate aminotransferase: AM608_02770.

[Further reactions]
(S)-3-Hydroxy-3-methylglutaryl-CoA <=> (R)-Mevalonate. (R)-Mevalonate + CoA + 2 NAD+ <=> (S)-3-Hydroxy-3-methylglutaryl-CoA + 2 NADH + 2 H+ (R02081, EC 1.1.1.88). Catalysed by hydroxymethylglutaryl-CoA reductase: AM608_09565.
(R)-Mevalonate <=> (R)-5-Phosphomevalonate. ATP + (R)-Mevalonate <=> ADP + (R)-5-Phosphomevalonate (R02245, EC 2.7.1.36). Catalysed by mevalonate kinase: AM608_06690.
Isopentenyl diphosphate <=> Dimethylallyl diphosphate (R01123, EC 5.3.3.2). Catalysed by isopentenyl-diphosphate Delta-isomerase: AM608_02750.
(S)-3-Methyl-2-oxopentanoic acid <=> L-Isoleucine. L-Isoleucine + 2-Oxoglutarate <=> (S)-3-Methyl-2-oxopentanoic acid + L-Glutamate (R02199, EC 2.6.1.42). Catalysed by branched-chain amino acid aminotransferase: AM608_00405, AM608_06475.
Glycine <=> L-Serine. 5,10-Methylenetetrahydrofolate + Glycine + H2O <=> Tetrahydrofolate + L-Serine (R00945, EC 2.1.2.1). Catalysed by glycine hydroxymethyltransferase: glyA (AM608_00485).
Hydroxypyruvate <=> D-Glycerate. D-Glycerate + NAD+ <=> Hydroxypyruvate + NADH + H+ (R01388, EC 1.1.1.29). Catalysed by glycerate dehydrogenase: AM608_02315.
Glycine <=> Ammonia. Glycine + Tetrahydrofolate + NAD+ <=> 5,10-Methylenetetrahydrofolate + Ammonia + CO2 + NADH + H+ (R01221, EC 1.4.1.27). Catalysed by dihydrolipoyl dehydrogenase: AM608_03275, AM608_03405; glycine cleavage system H protein: AM608_04465.
2-Methoxy-6-all-trans-polyprenyl-1,4-benzoquinol <=> 5-Methoxy-2-methyl-3-(all-trans-polyprenyl)benzene-1,4-diol. S-Adenosyl-L-methionine + 2-Methoxy-6-all-trans-polyprenyl-1,4-benzoquinol <=> S-Adenosyl-L-homocysteine + 5-Methoxy-2-methyl-3-(all-trans-polyprenyl)benzene-1,4-diol (R09737, EC 2.1.1.201). Catalysed by demethylmenaquinone methyltransferase / 2-methoxy-6-polyprenyl-1,4-benzoquinol methylase: AM608_01210.
D-Fructose 6-phosphate <=> D-Mannose 6-phosphate. D-Mannose 6-phosphate <=> D-Fructose 6-phosphate (R00772, EC 5.3.1.8). Catalysed by mannose-6-phosphate isomerase: AM608_05815.
D-Mannose 6-phosphate <=> D-Mannose 1-phosphate (R01818, EC 5.4.2.8). Catalysed by phosphomannomutase: AM608_01185.
D-Mannose 1-phosphate <=> GDP-mannose. GTP + D-Mannose 1-phosphate <=> Diphosphate + GDP-mannose (R00885, EC 2.7.7.13). Catalysed by mannose-1-phosphate guanylyltransferase: AM608_01890.
D-Glyceraldehyde 3-phosphate + Pyruvate <=> 1-Deoxy-D-xylulose 5-phosphate. Pyruvate + D-Glyceraldehyde 3-phosphate <=> 1-Deoxy-D-xylulose 5-phosphate + CO2 (R05636, EC 2.2.1.7). Catalysed by 1-deoxy-D-xylulose-5-phosphate synthase: AM608_10300.
Anthraniloyl-CoA <=> 2-Methylquinolin-4-ol. Anthraniloyl-CoA + 2 Malonyl-CoA <=> 2-Methylquinolin-4-ol + 3 CO2 + 3 CoA (R12049, EC 2.3.1.-). Catalysed by acyl carrier protein: AM608_06035, AM608_10240.
L-Methionine <=> S-Adenosyl-L-methionine. Orthophosphate + Diphosphate + S-Adenosyl-L-methionine <=> ATP + L-Methionine + H2O (R00177, EC 2.5.1.6). Catalysed by S-adenosylmethionine synthetase: AM608_04925.
(R)-5-Diphosphomevalonate <=> Isopentenyl diphosphate. ATP + (R)-5-Diphosphomevalonate <=> ADP + Orthophosphate + Isopentenyl diphosphate + CO2 (R01121, EC 4.1.1.33). Catalysed by diphosphomevalonate decarboxylase: AM608_06200.
Acetyl-CoA + Oxaloacetate <=> Citrate. Citrate + CoA <=> Acetyl-CoA + H2O + Oxaloacetate (R00351, EC 2.3.3.1). Catalysed by citrate synthase: gltA (AM608_07980).
(S)-Malate <=> Oxaloacetate. (S)-Malate + NAD+ <=> Oxaloacetate + NADH + H+ (R00342, EC 1.1.1.37). Catalysed by malate dehydrogenase: AM608_00930.
ADP-glucose <=> Amylose. ADP-glucose + Amylose <=> ADP + Amylose (R02421, EC 2.4.1.21). Catalysed by starch synthase: AM608_11165.
Amylose <=> Starch (R02110, EC 2.4.1.18). Catalysed by 1,4-alpha-glucan branching enzyme: AM608_08565.
Ammonia <=> L-Glutamine. ATP + L-Glutamate + Ammonia <=> ADP + Orthophosphate + L-Glutamine (R00253, EC 6.3.1.2). Catalysed by glutamine synthetase: AM608_08490.
L-Glutamine <=> Carbamoyl phosphate. 2 ATP + L-Glutamine + HCO3- + H2O <=> 2 ADP + Orthophosphate + L-Glutamate + Carbamoyl phosphate (R00575, EC 6.3.5.5). Catalysed by carbamoyl-phosphate synthase large subunit: AM608_01945; carbamoyl-phosphate synthase small subunit: AM608_04945.
L-Arogenate <=> L-Phenylalanine. L-Arogenate <=> L-Phenylalanine + H2O + CO2 (R00691, EC 4.2.1.51). Catalysed by prephenate dehydratase: AM608_08395.
trans,trans-Farnesyl diphosphate <=> di-trans,poly-cis-Undecaprenyl diphosphate. trans,trans-Farnesyl diphosphate + 8 Isopentenyl diphosphate <=> di-trans,poly-cis-Undecaprenyl diphosphate + 8 Diphosphate (R06447, EC 2.5.1.31). Catalysed by undecaprenyl diphosphate synthase: AM608_10420.
trans,trans-Farnesyl diphosphate <=> all-trans-Octaprenyl diphosphate. trans,trans-Farnesyl diphosphate + 5 Isopentenyl diphosphate <=> all-trans-Octaprenyl diphosphate + 5 Diphosphate (R09248, EC 2.5.1.90). Catalysed by octaprenyl-diphosphate synthase: AM608_02955.
Acyl-carrier protein + Malonyl-CoA <=> Malonyl-[acyl-carrier protein]. Malonyl-CoA + Acyl-carrier protein <=> CoA + Malonyl-[acyl-carrier protein] (R01626, EC 2.3.1.39). Catalysed by [acyl-carrier-protein] S-malonyltransferase: AM608_11130.
Acetyl-CoA <=> Malonyl-CoA. ATP + Acetyl-CoA + HCO3- <=> ADP + Orthophosphate + Malonyl-CoA (R00742, EC 6.4.1.2). Catalysed by acetyl-CoA carboxylase, biotin carboxylase subunit: AM608_03620; acetyl-CoA carboxylase biotin carboxyl carrier protein: AM608_03625.
cis-beta-D-Glucosyl-2-hydroxycinnamate <=> cis-2-Hydroxycinnamate. cis-beta-D-Glucosyl-2-hydroxycinnamate + H2O <=> cis-2-Hydroxycinnamate + D-Glucose (R04998, EC 3.2.1.21). Catalysed by beta-glucosidase: AM608_05750, AM608_08690, AM608_09525.
Malonyl-CoA <=> Dodecanoyl-[acyl-carrier protein]. Malonyl-CoA + Acetyl-CoA <=> Dodecanoyl-[acyl-carrier protein] (R11671). Catalysed by 3-oxoacyl-[acyl-carrier protein] reductase: AM608_08140, AM608_11150; enoyl-[acyl-carrier protein] reductase I: AM608_11105; [acyl-carrier-protein] S-malonyltransferase: AM608_11130.
L-Aspartate <=> Oxaloacetate. L-Aspartate + 2-Oxoglutarate <=> Oxaloacetate + L-Glutamate (R00355, EC 2.6.1.1). Catalysed by aspartate aminotransferase: AM608_02770.
Oxaloacetate <=> Phosphoenolpyruvate. ATP + Oxaloacetate <=> ADP + Phosphoenolpyruvate + CO2 (R00341, EC 4.1.1.49). Catalysed by phosphoenolpyruvate carboxykinase (ATP): AM608_02275.
Pyruvate <=> Phosphoenolpyruvate. ATP + Pyruvate <=> ADP + Phosphoenolpyruvate (R00200, EC 2.7.1.40). Catalysed by pyruvate kinase: AM608_08170.
